Glycolysis / Gluconeogenesis in Homo sapiens
Subsystem of blankName (saracardoso/Metabolic_Models), a genome-scale metabolic model of Homo sapiens. It holds 40 reactions and 81 genes.

1. MAR03905, EC 1.1.1.1, 1.1.1.71
   ethanol + NAD+ -> acetaldehyde + H+ + NADH  (cytosol)
   Genes: ADHFE1 or ADH6 or PTGR3 or ADH1A or ADH7 or ADH1B or ADH5 or ADH4 or ADH1C
   Evidence: PMID 10868354, 12491384, 12818203, 14674758, 15289102, 15299346, 15327949, 15682493, 15713978
   Rhea 25291, 25290; KEGG R00754; MetaNetX MNXR95725 Closed in the default model.

2. MAR04283, EC 1.2.1.5
   acetaldehyde + H2O + NADP+ -> acetate + 2 H+ + NADPH  (cytosol)
   Genes: ALDH3B1 or ALDH3A1 or ALDH3B2 or ALDH1A3
   Evidence: PMID 16411662, 2060039, 7779080, 8155713, 8605195, 9228057
   Rhea 25299, 25298; KEGG R00711; MetaNetX MNXR95750 Closed in the default model.

3. MAR04097, EC 6.2.1.1
   acetate + ATP + CoA -> acetyl-CoA + AMP + PPi  (cytosol)
   Genes: ACSS2
   Evidence: PMID 10843999, 11150295, 2884217, 4737256, 5995
   Rhea 23177, 23176; KEGG R00235; MetaNetX MNXR95413

4. MAR04133, EC 6.2.1.1
   acetate + ATP + H+ -> acetyl adenylate + PPi  (cytosol)
   Genes: ACSS2
   Evidence: PMID 10843999, 14086739, 238571, 2901103
   KEGG R00316; MetaNetX MNXR105307

5. MAR04108, EC 6.2.1.1
   acetyl adenylate + CoA -> acetyl-CoA + AMP + H+  (cytosol)
   Genes: ACSS2
   Evidence: PMID 10843999, 14086739, 238571, 2901103
   KEGG R00236; MetaNetX MNXR105304

6. MAR03907, EC 1.1.1.2
   ethanol + NADP+ -> acetaldehyde + H+ + NADPH  (cytosol)
   Genes: AKR1A1
   KEGG R00746; MetaNetX MNXR95726

7. MAR04137, EC 1.2.4.1, 2.3.1.12, 1.8.1.4, 1.2.1.51
   CoA + NAD+ + pyruvate -> acetyl-CoA + CO2 + NADH  (mitochondria)
   Genes: DLD and PDHX and (PDHA1 or PDHA2) and DLAT and PDHB
   Evidence: PMID 11079566, 2643922, 8548923, 2249846
   Rhea 28043, 28042; KEGG R00209; MetaNetX MNXR102425 Closed in the default model.

8. MAR04281, EC 1.1.1.27
   H+ + NADH + pyruvate <-> L-lactate + NAD+  (peroxisome)
   Genes: LDHB or LDHA or UEVLD or LDHC or LDHAL6A or LDHAL6B
   Evidence: PMID 12042361, 17045662, 7449128, 9927705
   KEGG R00703; MetaNetX MNXR101040

9. MAR08357, EC 1.2.1.3
   acetaldehyde + H2O + NAD+ -> acetate + 2 H+ + NADH  (mitochondria)
   Genes: ALDH3A2 or ALDH2 or ALDH1B1 or ALDH9A1 or ALDH7A1
   Rhea 25295, 25294; KEGG R00710; MetaNetX MNXR106570, MNXR95749 Closed in the default model.

10. MAR04099, EC 6.2.1.1
   acetate + ATP + CoA -> acetyl-CoA + AMP + PPi  (mitochondria)
   Genes: ACSS3 or ACSS1
   Evidence: PMID 10843999, 11150295, 2884217, 4737256, 5995
   Rhea 23177, 23176; KEGG R00235; MetaNetX MNXR95413 Closed in the default model.

11. MAR04360, EC 1.2.1.49
   H2O + methylglyoxal + NADP+ -> 2 H+ + NADPH + pyruvate  (cytosol)
   Genes: PTGR3
   Evidence: PMID 20958, 4383524, 4391087, 6014, 7107625, 7107626, 7144586, 7763257, 7993370
   KEGG R00205; MetaNetX MNXR95787

12. MAR04388, EC 1.1.1.27
   H+ + NADH + pyruvate -> L-lactate + NAD+  (cytosol)
   Genes: LDHB or LDHA or UEVLD or LDHC or LDHAL6A or LDHAL6B
   Evidence: PMID 12042361, 17045662, 7449128, 9927705
   KEGG R00703; MetaNetX MNXR101040 Closed in the default model.

13. MAR04363, EC 4.2.1.11
   2-phospho-D-glycerate <-> H2O + PEP  (cytosol)
   Genes: ENO1 or ENO3 or ENO2
   Evidence: PMID 3536714, 7357031
   KEGG R00658; MetaNetX MNXR97932

14. MAR04358, EC 2.7.1.40
   ADP + H+ + PEP -> ATP + pyruvate  (cytosol)
   Genes: PKM or TMEM54 or PKLR or HCN3
   Evidence: PMID 1009117, 7154942
   Rhea 18159, 18157; KEGG R00200; MetaNetX MNXR103371 Closed in the default model.

15. MAR04365, EC 5.4.2.11
   2-phospho-D-glycerate <-> 3-phospho-D-glycerate  (cytosol)
   Genes: PGAM2 or PGAM1 or BPGM or PGAM4
   Evidence: PMID 2840859, 6322090, 9688259
   KEGG R01518; MetaNetX MNXR102547

16. MAR04368, EC 2.7.2.3
   1,3-bisphospho-D-glycerate + ADP <-> 3-phospho-D-glycerate + ATP  (cytosol)
   Genes: CRISP3 or PGK1 or MIA3 or PGK2
   Evidence: PMID 367367, 4203909
   KEGG R01512; MetaNetX MNXR102538

17. MAR04370, EC 3.6.1.7
   1,3-bisphospho-D-glycerate + H2O -> 3-phospho-D-glycerate + H+ + Pi  (cytosol)
   Genes: ACYP1 or ACYP2
   KEGG R01515; MetaNetX MNXR95410

18. MAR04371, EC 5.4.2.1, 5.4.2.4
   1,3-bisphospho-D-glycerate -> 2,3-bisphospho-D-glycerate + H+  (cytosol)
   Genes: PGAM2 or PGAM1 or BPGM or PGAM4
   KEGG R01662; MetaNetX MNXR107112

19. MAR04372, EC 3.1.3.13
   2,3-bisphospho-D-glycerate + H2O -> 3-phospho-D-glycerate + Pi  (cytosol)
   Genes: BPGM
   KEGG R01516; MetaNetX MNXR107035

20. MAR04373, EC 1.2.1.12
   1,3-bisphospho-D-glycerate + H+ + NADH <-> GAP + NAD+ + Pi  (cytosol)
   Genes: GAPDHS or GAPDH
   Evidence: PMID 12027953, 14993695, 3370218, 7144574
   KEGG R01061; MetaNetX MNXR100040

21. MAR04375, EC 4.1.2.13
   DHAP + GAP -> fructose-1,6-bisphosphate  (cytosol)
   Genes: ALDOC or ALDOB or ALDOA or LOC112694756
   Evidence: PMID 10641038, 10797566, 12417303, 12676688, 1392515, 2752067
   KEGG R01068; MetaNetX MNXR99459 Closed in the default model.

22. MAR04377, EC 3.1.3.11
   fructose-1,6-bisphosphate + H2O -> fructose-6-phosphate + Pi  (cytosol)
   Genes: FBP2 or FBP1
   Evidence: PMID 15295071, 214743, 3032541
   KEGG R00762; MetaNetX MNXR106670, MNXR99465 Closed in the default model.

23. MAR04379, EC 2.7.1.11
   ATP + fructose-6-phosphate -> ADP + fructose-1,6-bisphosphate + H+  (cytosol)
   Genes: PFKP or PFKL or PFKM
   Evidence: PMID 12049998, 5667967
   KEGG R00756; MetaNetX MNXR102507, MNXR106666 Closed in the default model.

24. MAR04301, EC 2.7.1.11
   fructose-6-phosphate + UTP -> fructose-1,6-bisphosphate + H+ + UDP  (cytosol)
   Genes: PFKP or PFKL or PFKM or CFAP410
   Evidence: PMID 11945275, 4276999
   KEGG R00769; MetaNetX MNXR105312, MNXR106676 Closed in the default model.

25. MAR04381, EC 5.3.1.9
   fructose-6-phosphate <-> glucose-6-phosphate  (cytosol)
   Genes: GPI
   Evidence: PMID 2272676, 2843500
   KEGG R00771; MetaNetX MNXR102535, MNXR106678

26. MAR04396, EC 5.4.2.2, 5.4.2.5, 5.4.2.6, 5.2.2.2
   glucose-1-phosphate <-> glucose-6-phosphate  (cytosol)
   Genes: PGM1 or PGM5 or PGM2
   Evidence: PMID 600270
   KEGG R08639; MetaNetX MNXR102528, MNXR102548

27. MAR07748, EC 5.3.1.9
   beta-D-glucose-6-phosphate <-> glucose-6-phosphate  (cytosol)
   Genes: GPI
   KEGG R02739; MetaNetX MNXR99911

28. MAR07749, EC 5.3.1.9
   beta-D-glucose-6-phosphate <-> fructose-6-phosphate  (cytosol)
   Genes: GPI
   KEGG R03321; MetaNetX MNXR99910

29. MAR04391, EC 5.3.1.1
   DHAP <-> GAP  (cytosol)
   Genes: TPI1
   Evidence: PMID 1168838, 15262334, 15522269, 1959537, 2339591
   KEGG R01015; MetaNetX MNXR104918

30. MAR04521, EC 3.1.3.9
   glucose-6-phosphate + H2O -> glucose + Pi  (endoplasmic reticulum)
   Genes: G6PC1 or G6PC3 or G6PC2
   Evidence: PMID 12101013, 12485600, 1662952, 6291517, 6321405, 6935637
   KEGG R00303; MetaNetX MNXR99912

31. MAR06410, EC 1.2.4.1
   H+ + lipoamide + pyruvate -> CO2 + S-acetyldihydrolipoamide  (mitochondria)
   Genes: (PDHA1 and PDHB) or (PDHA2 and PDHB)
   Evidence: PMID 18032470, 2323578, 2748588
   KEGG R01699; MetaNetX MNXR102427, MNXR107129

32. MAR06412, EC 2.3.1.12
   CoA + S-acetyldihydrolipoamide -> acetyl-CoA + dihydrolipoamide  (mitochondria)
   Genes: (DLD and PDHA1 and DLAT and PDHB) or (DLD and DLAT and PDHA2 and PDHB)
   Evidence: PMID 12108679, 14741190
   KEGG R02569; MetaNetX MNXR102430, MNXR107584

33. MAR07745, EC 5.1.3.3
   beta-D-glucose <-> glucose  (cytosol)
   Genes: GALM
   KEGG R01602; MetaNetX MNXR107082

34. MAR04394, EC 2.7.1.1, 2.7.1.2, 2.7.1.147
   ATP + glucose -> ADP + glucose-6-phosphate + H+  (cytosol)
   Genes: GCK or HKDC1 or HK1 or ADPGK or HK2 or HK3
   Evidence: PMID 16906315, 7061426, 7150652, 8717435
   KEGG R00299; MetaNetX MNXR100612 Closed in the default model.

35. MAR07746, EC 2.7.1.1, 2.7.1.2
   ATP + beta-D-glucose -> ADP + beta-D-glucose-6-phosphate + H+  (cytosol)
   Genes: GCK or HKDC1 or HK1 or HK2 or HK3
   KEGG R01600; MetaNetX MNXR107081 Closed in the default model.

36. MAR07747, EC 2.7.1.147
   ADP + beta-D-glucose -> AMP + beta-D-glucose-6-phosphate + H+  (cytosol)
   Genes: ADPGK
   KEGG R09086; MetaNetX MNXR112530

37. MAR08360, EC 1.11.1.6
   ethanol + H2O2 -> acetaldehyde + 2 H2O  (peroxisome)
   Genes: CAT
   MetaNetX MNXR96461

38. MAR08757
   ethanol + H+ + NADPH + O2 -> acetaldehyde + 2 H2O + NADP+  (cytosol)
   Genes: CYP2E1
   MetaNetX MNXR97980 Closed in the default model.

39. Glycerol-3-Phosphate Dehydrogenase (FAD), Mitochondrial, EC 1.1.99.5
   FAD [mitochondria] + sn-glycerol-3-phosphate [cytosol] -> DHAP [cytosol] + FADH2 [mitochondria]
   Genes: GPD2
   Evidence: PMID 11385633, 8549872
   MetaNetX MNXR99878

40. MAR04355, EC 4.1.2.13
   DHAP + erythrose-4-phosphate -> sedoheptulose-1,7-bisphosphate  (cytosol)
   Genes: ALDOC or ALDOB or ALDOA or LOC112694756
   Evidence: PMID 10214945, 2198022, 4052378, 4084320, 6952783
   KEGG R01829; MetaNetX MNXR105337, MNXR99461 Closed in the default model.